ecModel (Yeast-Species-GEMs, ec_yHMPu5000034710_Kluyveromyces_dobzhanskii_GEM): Reactions with no subsystem (part 15 of 19)
Organism: an organism that the file does not name
3459 reactions and 605 genes.

- mannosylinositol phosphorylceramide B (C24) [endoplasmic reticulum] => mannosylinositol phosphorylceramide B (C24) [Golgi]. MIPC transport (reversible), no gene assigned.
- mannosylinositol phosphorylceramide B' (C24) [Golgi] => mannosylinositol phosphorylceramide B' (C24) [endoplasmic reticulum]. MIPC transport, no gene assigned.
- mannosylinositol phosphorylceramide B' (C24) [endoplasmic reticulum] => mannosylinositol phosphorylceramide B' (C24) [Golgi]. MIPC transport (reversible), no gene assigned.
- mannosylinositol phosphorylceramide C (C24) [Golgi] => mannosylinositol phosphorylceramide C (C24) [endoplasmic reticulum]. MIPC transport, no gene assigned.
- mannosylinositol phosphorylceramide C (C24) [endoplasmic reticulum] => mannosylinositol phosphorylceramide C (C24) [Golgi]. MIPC transport (reversible), no gene assigned.
- mannosylinositol phosphorylceramide D (C24) [Golgi] => mannosylinositol phosphorylceramide D (C24) [endoplasmic reticulum]. MIPC transport, no gene assigned.
- mannosylinositol phosphorylceramide D (C24) [endoplasmic reticulum] => mannosylinositol phosphorylceramide D (C24) [Golgi]. MIPC transport (reversible), no gene assigned.
- mannosylinositol phosphorylceramide A (C26) [Golgi] => mannosylinositol phosphorylceramide A (C26) [endoplasmic reticulum]. MIPC transport, no gene assigned.
- mannosylinositol phosphorylceramide A (C26) [endoplasmic reticulum] => mannosylinositol phosphorylceramide A (C26) [Golgi]. MIPC transport (reversible), no gene assigned.
- mannosylinositol phosphorylceramide B (C26) [Golgi] => mannosylinositol phosphorylceramide B (C26) [endoplasmic reticulum]. MIPC transport, no gene assigned.
- mannosylinositol phosphorylceramide B (C26) [endoplasmic reticulum] => mannosylinositol phosphorylceramide B (C26) [Golgi]. MIPC transport (reversible), no gene assigned.
- mannosylinositol phosphorylceramide B' (C26) [Golgi] => mannosylinositol phosphorylceramide B' (C26) [endoplasmic reticulum]. MIPC transport, no gene assigned.
- mannosylinositol phosphorylceramide B' (C26) [endoplasmic reticulum] => mannosylinositol phosphorylceramide B' (C26) [Golgi]. MIPC transport (reversible), no gene assigned.
- mannosylinositol phosphorylceramide C (C26) [Golgi] => mannosylinositol phosphorylceramide C (C26) [endoplasmic reticulum]. MIPC transport, no gene assigned.
- mannosylinositol phosphorylceramide C (C26) [endoplasmic reticulum] => mannosylinositol phosphorylceramide C (C26) [Golgi]. MIPC transport (reversible), no gene assigned.
- mannosylinositol phosphorylceramide D (C26) [Golgi] => mannosylinositol phosphorylceramide D (C26) [endoplasmic reticulum]. MIPC transport, no gene assigned.
- mannosylinositol phosphorylceramide D (C26) [endoplasmic reticulum] => mannosylinositol phosphorylceramide D (C26) [Golgi]. MIPC transport (reversible), no gene assigned.
- palmitoyl-CoA [cytoplasm] => palmitoyl-CoA [endoplasmic reticulum]. palmitoyl-CoA transport, no gene assigned.
- palmitoyl-CoA [endoplasmic reticulum] => palmitoyl-CoA [cytoplasm]. palmitoyl-CoA transport (reversible), no gene assigned.
- palmitoyl-CoA [cytoplasm] => palmitoyl-CoA [endoplasmic reticulum membrane]. palmitoyl-CoA transport, cytoplasm-ER membrane, no gene assigned.
- palmitoyl-CoA [endoplasmic reticulum membrane] => palmitoyl-CoA [cytoplasm]. palmitoyl-CoA transport, cytoplasm-ER membrane (reversible), no gene assigned.
- palmitoyl-CoA [cytoplasm] => palmitoyl-CoA [lipid particle]. palmitoyl-CoA transport, cytoplasm-lipid particle, no gene assigned.
- palmitoyl-CoA [lipid particle] => palmitoyl-CoA [cytoplasm]. palmitoyl-CoA transport, cytoplasm-lipid particle (reversible), no gene assigned.
- protoporphyrinogen [cytoplasm] => protoporphyrinogen [mitochondrion]. protoporphyrinogen IX transport, no gene assigned.
- protoporphyrinogen [mitochondrion] => protoporphyrinogen [cytoplasm]. protoporphyrinogen IX transport (reversible), no gene assigned.
- PRPP [cytoplasm] => PRPP [mitochondrion]. PRPP transport, no gene assigned.
- PRPP [mitochondrion] => PRPP [cytoplasm]. PRPP transport (reversible), no gene assigned.
- ATP + pyridoxamine => ADP + H+ + pyridoxamine 5'-phosphate in the cytoplasm. pyridoxamine kinase, no gene assigned.
- H2O + pyridoxamine 5'-phosphate => phosphate + pyridoxamine in the cytoplasm. pyridoxamine phosphatase, no gene assigned.
- squalene [cytoplasm] => squalene [endoplasmic reticulum]. squalene transport, no gene assigned.
- squalene [endoplasmic reticulum] => squalene [cytoplasm]. squalene transport (reversible), no gene assigned.
- (S)-2,3-epoxysqualene [endoplasmic reticulum] => (S)-2,3-epoxysqualene [cytoplasm]. squalene-2,3-epoxide transport, no gene assigned.
- (S)-2,3-epoxysqualene [cytoplasm] => (S)-2,3-epoxysqualene [endoplasmic reticulum]. squalene-2,3-epoxide transport (reversible), no gene assigned.
- ATP + thymidine => ADP + dTMP + H+ in the cytoplasm. thymidine kinase (ATP:thymidine), no gene assigned.
- thymidine [extracellular] => thymidine [cytoplasm]. thymidine transport, no gene assigned.
- thymidine [cytoplasm] => thymidine [extracellular]. thymidine transport (reversible), no gene assigned.
- tryptophol [cytoplasm] => tryptophol [extracellular]. tryptophol transport, no gene assigned.
- tryptophol [extracellular] => tryptophol [cytoplasm]. tryptophol transport (reversible), no gene assigned.
- tryptophol [cytoplasm] => tryptophol [mitochondrion]. tryptophol transport, no gene assigned.
- tryptophol [mitochondrion] => tryptophol [cytoplasm]. tryptophol transport (reversible), no gene assigned.
- 9H-xanthine [extracellular] => 9H-xanthine [cytoplasm]. xanthine transport, no gene assigned.
- 9H-xanthine [cytoplasm] => 9H-xanthine [extracellular]. xanthine transport (reversible), no gene assigned.
- 14-demethyllanosterol [extracellular] => 14-demethyllanosterol [cytoplasm]. 14-demethyllanosterol transport, no gene assigned.
- 14-demethyllanosterol [cytoplasm] => 14-demethyllanosterol [extracellular]. 14-demethyllanosterol transport (reversible), no gene assigned.
- butyrate [extracellular] => butyrate [cytoplasm]. butyrate (n-C4:0) transport, encoded by A0A0A8LBC8_9SACH or A0A0A8L976_9SACH.
- butyrate [cytoplasm] => butyrate [peroxisome]. butyrate (n-C4:0) transport, cytoplasm-peroxisome, no gene assigned.
- butyrate [peroxisome] => butyrate [cytoplasm]. butyrate (n-C4:0) transport, cytoplasm-peroxisome (reversible), no gene assigned.
- butyrate [cytoplasm] => butyrate [extracellular]. butyrate (n-C4:0) transport (reversible), encoded by A0A0A8LBC8_9SACH or A0A0A8L976_9SACH.
- hexanoate [extracellular] => hexanoate [cytoplasm]. hexanoate (n-C6:0) transport, encoded by A0A0A8LBC8_9SACH or A0A0A8L976_9SACH.
- hexanoate [cytoplasm] => hexanoate [peroxisome]. hexanoate (n-C6:0) transport, cytoplasm-peroxisome, no gene assigned.
- hexanoate [peroxisome] => hexanoate [cytoplasm]. hexanoate (n-C6:0) transport, cytoplasm-peroxisome (reversible), no gene assigned.
- hexanoate [cytoplasm] => hexanoate [extracellular]. hexanoate (n-C6:0) transport (reversible), encoded by A0A0A8LBC8_9SACH or A0A0A8L976_9SACH.
- 1-acylglycerophosphocholine (16:0) + palmitoleoyl-CoA(4-) => phosphatidylcholine (1-16:0, 2-16:1) + CoA in the mitochondrial membrane. lysoPC acyltransferase (1-16:0, 2-16:1), mitochondrial membrane, no gene assigned.
- phosphatidylcholine (1-16:0, 2-16:1) [mitochondrial membrane] => phosphatidylcholine (1-16:0, 2-16:1) [endoplasmic reticulum membrane]. phosphatidylcholine (1-16:0, 2-16:1) transport, ER membrane-mitochondrial membrane (reversible), no gene assigned.
- phosphatidylcholine (1-16:0, 2-16:1) [endoplasmic reticulum membrane] => phosphatidylcholine (1-16:0, 2-16:1) [lipid particle]. phosphatidylcholine (1-16:0, 2-16:1) transport, ER membrane-lipid particle, no gene assigned.
- phosphatidylcholine (1-16:0, 2-16:1) [lipid particle] => phosphatidylcholine (1-16:0, 2-16:1) [endoplasmic reticulum membrane]. phosphatidylcholine (1-16:0, 2-16:1) transport, ER membrane-lipid particle (reversible), no gene assigned.
- phosphatidylcholine (1-16:0, 2-16:1) [endoplasmic reticulum membrane] => phosphatidylcholine (1-16:0, 2-16:1) [mitochondrial membrane]. phosphatidylcholine (1-16:0, 2-16:1) transport, ER membrane-mitochondrial membrane, no gene assigned.
- phosphatidylcholine (1-16:0, 2-16:1) [endoplasmic reticulum membrane] => phosphatidylcholine (1-16:0, 2-16:1) [cell envelope]. phosphatidylcholine (1-16:0, 2-16:1) transport, ER membrane-cell envelope, no gene assigned.
- phosphatidylcholine (1-16:0, 2-16:1) [cell envelope] => phosphatidylcholine (1-16:0, 2-16:1) [endoplasmic reticulum membrane]. phosphatidylcholine (1-16:0, 2-16:1) transport, ER membrane-cell envelope (reversible), no gene assigned.
- 1-acylglycerophosphocholine (16:0) + oleoyl-CoA => phosphatidylcholine (1-16:0, 2-18:1) + CoA in the mitochondrial membrane. lysoPC acyltransferase (1-16:0, 2-18:1), mitochondrial membrane, no gene assigned.
- phosphatidylcholine (1-16:0, 2-18:1) [mitochondrial membrane] => phosphatidylcholine (1-16:0, 2-18:1) [endoplasmic reticulum membrane]. phosphatidylcholine (1-16:0, 2-18:1) transport, ER membrane-mitochondrial membrane (reversible), no gene assigned.
- phosphatidylcholine (1-16:0, 2-18:1) [endoplasmic reticulum membrane] => phosphatidylcholine (1-16:0, 2-18:1) [lipid particle]. phosphatidylcholine (1-16:0, 2-18:1) transport, ER membrane-lipid particle, no gene assigned.
- phosphatidylcholine (1-16:0, 2-18:1) [lipid particle] => phosphatidylcholine (1-16:0, 2-18:1) [endoplasmic reticulum membrane]. phosphatidylcholine (1-16:0, 2-18:1) transport, ER membrane-lipid particle (reversible), no gene assigned.
- phosphatidylcholine (1-16:0, 2-18:1) [endoplasmic reticulum membrane] => phosphatidylcholine (1-16:0, 2-18:1) [mitochondrial membrane]. phosphatidylcholine (1-16:0, 2-18:1) transport, ER membrane-mitochondrial membrane, no gene assigned.
- phosphatidylcholine (1-16:0, 2-18:1) [endoplasmic reticulum membrane] => phosphatidylcholine (1-16:0, 2-18:1) [cell envelope]. phosphatidylcholine (1-16:0, 2-18:1) transport, ER membrane-cell envelope, no gene assigned.
- phosphatidylcholine (1-16:0, 2-18:1) [cell envelope] => phosphatidylcholine (1-16:0, 2-18:1) [endoplasmic reticulum membrane]. phosphatidylcholine (1-16:0, 2-18:1) transport, ER membrane-cell envelope (reversible), no gene assigned.
- 1-acylglycerophosphocholine (16:1) + palmitoleoyl-CoA(4-) => phosphatidylcholine (1-16:1, 2-16:1) + CoA in the mitochondrial membrane. lysoPC acyltransferase (1-16:1, 2-16:1), mitochondrial membrane, no gene assigned.
- phosphatidylcholine (1-16:1, 2-16:1) [mitochondrial membrane] => phosphatidylcholine (1-16:1, 2-16:1) [endoplasmic reticulum membrane]. phosphatidylcholine (1-16:1, 2-16:1) transport, ER membrane-mitochondrial membrane (reversible), no gene assigned.
- phosphatidylcholine (1-16:1, 2-16:1) [endoplasmic reticulum membrane] => phosphatidylcholine (1-16:1, 2-16:1) [lipid particle]. phosphatidylcholine (1-16:1, 2-16:1) transport, ER membrane-lipid particle, no gene assigned.
- phosphatidylcholine (1-16:1, 2-16:1) [lipid particle] => phosphatidylcholine (1-16:1, 2-16:1) [endoplasmic reticulum membrane]. phosphatidylcholine (1-16:1, 2-16:1) transport, ER membrane-lipid particle (reversible), no gene assigned.
- phosphatidylcholine (1-16:1, 2-16:1) [endoplasmic reticulum membrane] => phosphatidylcholine (1-16:1, 2-16:1) [mitochondrial membrane]. phosphatidylcholine (1-16:1, 2-16:1) transport, ER membrane-mitochondrial membrane, no gene assigned.
- phosphatidylcholine (1-16:1, 2-16:1) [endoplasmic reticulum membrane] => phosphatidylcholine (1-16:1, 2-16:1) [cell envelope]. phosphatidylcholine (1-16:1, 2-16:1) transport, ER membrane-cell envelope, no gene assigned.
- phosphatidylcholine (1-16:1, 2-16:1) [cell envelope] => phosphatidylcholine (1-16:1, 2-16:1) [endoplasmic reticulum membrane]. phosphatidylcholine (1-16:1, 2-16:1) transport, ER membrane-cell envelope (reversible), no gene assigned.
- 1-acylglycerophosphocholine (16:1) + oleoyl-CoA => phosphatidylcholine (1-16:1, 2-18:1) + CoA in the mitochondrial membrane. lysoPC acyltransferase (1-16:1, 2-18:1), mitochondrial membrane, no gene assigned.
- phosphatidylcholine (1-16:1, 2-18:1) [mitochondrial membrane] => phosphatidylcholine (1-16:1, 2-18:1) [endoplasmic reticulum membrane]. phosphatidylcholine (1-16:1, 2-18:1) transport, ER membrane-mitochondrial membrane (reversible), no gene assigned.
- phosphatidylcholine (1-16:1, 2-18:1) [endoplasmic reticulum membrane] => phosphatidylcholine (1-16:1, 2-18:1) [lipid particle]. phosphatidylcholine (1-16:1, 2-18:1) transport, ER membrane-lipid particle, no gene assigned.
- phosphatidylcholine (1-16:1, 2-18:1) [lipid particle] => phosphatidylcholine (1-16:1, 2-18:1) [endoplasmic reticulum membrane]. phosphatidylcholine (1-16:1, 2-18:1) transport, ER membrane-lipid particle (reversible), no gene assigned.
- phosphatidylcholine (1-16:1, 2-18:1) [endoplasmic reticulum membrane] => phosphatidylcholine (1-16:1, 2-18:1) [mitochondrial membrane]. phosphatidylcholine (1-16:1, 2-18:1) transport, ER membrane-mitochondrial membrane, no gene assigned.
- phosphatidylcholine (1-16:1, 2-18:1) [endoplasmic reticulum membrane] => phosphatidylcholine (1-16:1, 2-18:1) [cell envelope]. phosphatidylcholine (1-16:1, 2-18:1) transport, ER membrane-cell envelope, no gene assigned.
- phosphatidylcholine (1-16:1, 2-18:1) [cell envelope] => phosphatidylcholine (1-16:1, 2-18:1) [endoplasmic reticulum membrane]. phosphatidylcholine (1-16:1, 2-18:1) transport, ER membrane-cell envelope (reversible), no gene assigned.
- 1-acylglycerophosphocholine (18:0) + palmitoleoyl-CoA(4-) => phosphatidylcholine (1-18:0, 2-16:1) + CoA in the mitochondrial membrane. lysoPC acyltransferase (1-18:0, 2-16:1), mitochondrial membrane, no gene assigned.
- phosphatidylcholine (1-18:0, 2-16:1) [mitochondrial membrane] => phosphatidylcholine (1-18:0, 2-16:1) [endoplasmic reticulum membrane]. phosphatidylcholine (1-18:0, 2-16:1) transport, ER membrane-mitochondrial membrane (reversible), no gene assigned.
- phosphatidylcholine (1-18:0, 2-16:1) [endoplasmic reticulum membrane] => phosphatidylcholine (1-18:0, 2-16:1) [lipid particle]. phosphatidylcholine (1-18:0, 2-16:1) transport, ER membrane-lipid particle, no gene assigned.
- phosphatidylcholine (1-18:0, 2-16:1) [lipid particle] => phosphatidylcholine (1-18:0, 2-16:1) [endoplasmic reticulum membrane]. phosphatidylcholine (1-18:0, 2-16:1) transport, ER membrane-lipid particle (reversible), no gene assigned.
- phosphatidylcholine (1-18:0, 2-16:1) [endoplasmic reticulum membrane] => phosphatidylcholine (1-18:0, 2-16:1) [mitochondrial membrane]. phosphatidylcholine (1-18:0, 2-16:1) transport, ER membrane-mitochondrial membrane, no gene assigned.
- phosphatidylcholine (1-18:0, 2-16:1) [endoplasmic reticulum membrane] => phosphatidylcholine (1-18:0, 2-16:1) [cell envelope]. phosphatidylcholine (1-18:0, 2-16:1) transport, ER membrane-cell envelope, no gene assigned.
- phosphatidylcholine (1-18:0, 2-16:1) [cell envelope] => phosphatidylcholine (1-18:0, 2-16:1) [endoplasmic reticulum membrane]. phosphatidylcholine (1-18:0, 2-16:1) transport, ER membrane-cell envelope (reversible), no gene assigned.
- 1-acylglycerophosphocholine (18:0) + oleoyl-CoA => phosphatidylcholine (1-18:0, 2-18:1) + CoA in the mitochondrial membrane. lysoPC acyltransferase (1-18:0, 2-18:1), mitochondrial membrane, no gene assigned.
- phosphatidylcholine (1-18:0, 2-18:1) [mitochondrial membrane] => phosphatidylcholine (1-18:0, 2-18:1) [endoplasmic reticulum membrane]. phosphatidylcholine (1-18:0, 2-18:1) transport, ER membrane-mitochondrial membrane (reversible), no gene assigned.
- phosphatidylcholine (1-18:0, 2-18:1) [endoplasmic reticulum membrane] => phosphatidylcholine (1-18:0, 2-18:1) [lipid particle]. phosphatidylcholine (1-18:0, 2-18:1) transport, ER membrane-lipid particle, no gene assigned.
- phosphatidylcholine (1-18:0, 2-18:1) [lipid particle] => phosphatidylcholine (1-18:0, 2-18:1) [endoplasmic reticulum membrane]. phosphatidylcholine (1-18:0, 2-18:1) transport, ER membrane-lipid particle (reversible), no gene assigned.
- phosphatidylcholine (1-18:0, 2-18:1) [endoplasmic reticulum membrane] => phosphatidylcholine (1-18:0, 2-18:1) [mitochondrial membrane]. phosphatidylcholine (1-18:0, 2-18:1) transport, ER membrane-mitochondrial membrane, no gene assigned.
- phosphatidylcholine (1-18:0, 2-18:1) [endoplasmic reticulum membrane] => phosphatidylcholine (1-18:0, 2-18:1) [cell envelope]. phosphatidylcholine (1-18:0, 2-18:1) transport, ER membrane-cell envelope, no gene assigned.
- phosphatidylcholine (1-18:0, 2-18:1) [cell envelope] => phosphatidylcholine (1-18:0, 2-18:1) [endoplasmic reticulum membrane]. phosphatidylcholine (1-18:0, 2-18:1) transport, ER membrane-cell envelope (reversible), no gene assigned.
- 1-acylglycerophosphocholine (18:1) + palmitoleoyl-CoA(4-) => phosphatidylcholine (1-18:1, 2-16:1) + CoA in the mitochondrial membrane. lysoPC acyltransferase (1-18:1, 2-16:1), mitochondrial membrane, no gene assigned.
- phosphatidylcholine (1-18:1, 2-16:1) [mitochondrial membrane] => phosphatidylcholine (1-18:1, 2-16:1) [endoplasmic reticulum membrane]. phosphatidylcholine (1-18:1, 2-16:1) transport, ER membrane-mitochondrial membrane (reversible), no gene assigned.
- phosphatidylcholine (1-18:1, 2-16:1) [endoplasmic reticulum membrane] => phosphatidylcholine (1-18:1, 2-16:1) [lipid particle]. phosphatidylcholine (1-18:1, 2-16:1) transport, ER membrane-lipid particle, no gene assigned.
- phosphatidylcholine (1-18:1, 2-16:1) [lipid particle] => phosphatidylcholine (1-18:1, 2-16:1) [endoplasmic reticulum membrane]. phosphatidylcholine (1-18:1, 2-16:1) transport, ER membrane-lipid particle (reversible), no gene assigned.
- phosphatidylcholine (1-18:1, 2-16:1) [endoplasmic reticulum membrane] => phosphatidylcholine (1-18:1, 2-16:1) [mitochondrial membrane]. phosphatidylcholine (1-18:1, 2-16:1) transport, ER membrane-mitochondrial membrane, no gene assigned.
- phosphatidylcholine (1-18:1, 2-16:1) [endoplasmic reticulum membrane] => phosphatidylcholine (1-18:1, 2-16:1) [cell envelope]. phosphatidylcholine (1-18:1, 2-16:1) transport, ER membrane-cell envelope, no gene assigned.
- phosphatidylcholine (1-18:1, 2-16:1) [cell envelope] => phosphatidylcholine (1-18:1, 2-16:1) [endoplasmic reticulum membrane]. phosphatidylcholine (1-18:1, 2-16:1) transport, ER membrane-cell envelope (reversible), no gene assigned.
- 1-acylglycerophosphocholine (18:1) + oleoyl-CoA => phosphatidylcholine (1-18:1, 2-18:1) + CoA in the mitochondrial membrane. lysoPC acyltransferase (1-18:1, 2-18:1), mitochondrial membrane, no gene assigned.
- phosphatidylcholine (1-18:1, 2-18:1) [mitochondrial membrane] => phosphatidylcholine (1-18:1, 2-18:1) [endoplasmic reticulum membrane]. phosphatidylcholine (1-18:1, 2-18:1) transport, ER membrane-mitochondrial membrane (reversible), no gene assigned.
- phosphatidylcholine (1-18:1, 2-18:1) [endoplasmic reticulum membrane] => phosphatidylcholine (1-18:1, 2-18:1) [lipid particle]. phosphatidylcholine (1-18:1, 2-18:1) transport, ER membrane-lipid particle, no gene assigned.
- phosphatidylcholine (1-18:1, 2-18:1) [lipid particle] => phosphatidylcholine (1-18:1, 2-18:1) [endoplasmic reticulum membrane]. phosphatidylcholine (1-18:1, 2-18:1) transport, ER membrane-lipid particle (reversible), no gene assigned.
- phosphatidylcholine (1-18:1, 2-18:1) [endoplasmic reticulum membrane] => phosphatidylcholine (1-18:1, 2-18:1) [mitochondrial membrane]. phosphatidylcholine (1-18:1, 2-18:1) transport, ER membrane-mitochondrial membrane, no gene assigned.
- phosphatidylcholine (1-18:1, 2-18:1) [endoplasmic reticulum membrane] => phosphatidylcholine (1-18:1, 2-18:1) [cell envelope]. phosphatidylcholine (1-18:1, 2-18:1) transport, ER membrane-cell envelope, no gene assigned.
- phosphatidylcholine (1-18:1, 2-18:1) [cell envelope] => phosphatidylcholine (1-18:1, 2-18:1) [endoplasmic reticulum membrane]. phosphatidylcholine (1-18:1, 2-18:1) transport, ER membrane-cell envelope (reversible), no gene assigned.
- phosphatidate (1-16:0, 2-16:1) + ATP => ADP + 1,2-diacylglycerol 3-diphosphate (1-16:0, 2-16:1) in the Golgi membrane. PA kinase (1-16:0, 2-16:1), Golgi membrane, no gene assigned.
- ADP + 1,2-diacylglycerol 3-diphosphate (1-16:0, 2-16:1) => phosphatidate (1-16:0, 2-16:1) + ATP in the Golgi membrane. PA kinase (1-16:0, 2-16:1), Golgi membrane (reversible), no gene assigned.
- phosphatidate (1-16:0, 2-16:1) [Golgi membrane] => phosphatidate (1-16:0, 2-16:1) [endoplasmic reticulum membrane]. phosphatidate (1-16:0, 2-16:1) transport, ER membrane-Golgi membrane (reversible), no gene assigned.
- phosphatidate (1-16:0, 2-16:1) [endoplasmic reticulum membrane] => phosphatidate (1-16:0, 2-16:1) [mitochondrial membrane]. phosphatidate (1-16:0, 2-16:1) transport, ER membrane-mitochondrial membrane, no gene assigned.
- phosphatidate (1-16:0, 2-16:1) [mitochondrial membrane] => phosphatidate (1-16:0, 2-16:1) [endoplasmic reticulum membrane]. phosphatidate (1-16:0, 2-16:1) transport, ER membrane-mitochondrial membrane (reversible), no gene assigned.
- phosphatidate (1-16:0, 2-16:1) [endoplasmic reticulum membrane] => phosphatidate (1-16:0, 2-16:1) [Golgi membrane]. phosphatidate (1-16:0, 2-16:1) transport, ER membrane-Golgi membrane, no gene assigned.
- phosphatidate (1-16:0, 2-16:1) [endoplasmic reticulum membrane] => phosphatidate (1-16:0, 2-16:1) [vacuolar membrane]. phosphatidate (1-16:0, 2-16:1) transport, ER membrane-vacuolar membrane, no gene assigned.
- phosphatidate (1-16:0, 2-16:1) + ATP => ADP + 1,2-diacylglycerol 3-diphosphate (1-16:0, 2-16:1) in the vacuolar membrane. PA kinase (1-16:0, 2-16:1), vacuolar membrane, no gene assigned.
- ADP + 1,2-diacylglycerol 3-diphosphate (1-16:0, 2-16:1) => phosphatidate (1-16:0, 2-16:1) + ATP in the vacuolar membrane. PA kinase (1-16:0, 2-16:1), vacuolar membrane (reversible), no gene assigned.
- phosphatidate (1-16:0, 2-16:1) [vacuolar membrane] => phosphatidate (1-16:0, 2-16:1) [endoplasmic reticulum membrane]. phosphatidate (1-16:0, 2-16:1) transport, ER membrane-vacuolar membrane (reversible), no gene assigned.
- phosphatidate (1-16:0, 2-16:1) [endoplasmic reticulum membrane] => 0.64487 phosphatidate backbone [endoplasmic reticulum membrane] + 0.256429 C16:0 chain [cytoplasm] + 0.254413 C16:1 chain [cytoplasm]. phosphatidate (1-16:0, 2-16:1) [endoplasmic reticulum membrane] SLIME rxn, no gene assigned. NOTES: pseudo-reaction part of the SLIMEr formalism (PR #112); units in mg/gDWh
- phosphatidate backbone [endoplasmic reticulum membrane] => phosphatidate backbone [cytoplasm]. phosphatidate transport, no gene assigned. NOTES: pseudo-reaction part of the SLIMEr formalism (PR #112); units in mg/gDWh
- phosphatidate (1-16:0, 2-16:1) [endoplasmic reticulum membrane] => phosphatidate (1-16:0, 2-16:1) [cell envelope]. phosphatidate (1-16:0, 2-16:1) transport, cell envelope-ER membrane (reversible), no gene assigned.
- phosphatidate (1-16:0, 2-16:1) [cell envelope] => phosphatidate (1-16:0, 2-16:1) [endoplasmic reticulum membrane]. phosphatidate (1-16:0, 2-16:1) transport, cell envelope-ER membrane, no gene assigned.
- phosphatidate (1-16:1, 2-16:1) + ATP => ADP + 1,2-diacylglycerol 3-diphosphate (1-16:1, 2-16:1) in the Golgi membrane. PA kinase (1-16:1, 2-16:1), Golgi membrane, no gene assigned.
- ADP + 1,2-diacylglycerol 3-diphosphate (1-16:1, 2-16:1) => phosphatidate (1-16:1, 2-16:1) + ATP in the Golgi membrane. PA kinase (1-16:1, 2-16:1), Golgi membrane (reversible), no gene assigned.
- phosphatidate (1-16:1, 2-16:1) [Golgi membrane] => phosphatidate (1-16:1, 2-16:1) [endoplasmic reticulum membrane]. phosphatidate (1-16:1, 2-16:1) transport, ER membrane-Golgi membrane (reversible), no gene assigned.
- phosphatidate (1-16:1, 2-16:1) [endoplasmic reticulum membrane] => phosphatidate (1-16:1, 2-16:1) [mitochondrial membrane]. phosphatidate (1-16:1, 2-16:1) transport, ER membrane-mitochondrial membrane, no gene assigned.
- phosphatidate (1-16:1, 2-16:1) [mitochondrial membrane] => phosphatidate (1-16:1, 2-16:1) [endoplasmic reticulum membrane]. phosphatidate (1-16:1, 2-16:1) transport, ER membrane-mitochondrial membrane (reversible), no gene assigned.
- phosphatidate (1-16:1, 2-16:1) [endoplasmic reticulum membrane] => phosphatidate (1-16:1, 2-16:1) [Golgi membrane]. phosphatidate (1-16:1, 2-16:1) transport, ER membrane-Golgi membrane, no gene assigned.
- phosphatidate (1-16:1, 2-16:1) [endoplasmic reticulum membrane] => phosphatidate (1-16:1, 2-16:1) [vacuolar membrane]. phosphatidate (1-16:1, 2-16:1) transport, ER membrane-vacuolar membrane, no gene assigned.
- phosphatidate (1-16:1, 2-16:1) + ATP => ADP + 1,2-diacylglycerol 3-diphosphate (1-16:1, 2-16:1) in the vacuolar membrane. PA kinase (1-16:1, 2-16:1), vacuolar membrane, no gene assigned.
- ADP + 1,2-diacylglycerol 3-diphosphate (1-16:1, 2-16:1) => phosphatidate (1-16:1, 2-16:1) + ATP in the vacuolar membrane. PA kinase (1-16:1, 2-16:1), vacuolar membrane (reversible), no gene assigned.
- phosphatidate (1-16:1, 2-16:1) [vacuolar membrane] => phosphatidate (1-16:1, 2-16:1) [endoplasmic reticulum membrane]. phosphatidate (1-16:1, 2-16:1) transport, ER membrane-vacuolar membrane (reversible), no gene assigned.
- phosphatidate (1-16:1, 2-16:1) [endoplasmic reticulum membrane] => 0.64487 phosphatidate backbone [endoplasmic reticulum membrane] + 0.508826 C16:1 chain [cytoplasm]. phosphatidate (1-16:1, 2-16:1) [endoplasmic reticulum membrane] SLIME rxn, no gene assigned. NOTES: pseudo-reaction part of the SLIMEr formalism (PR #112); units in mg/gDWh
- phosphatidate (1-16:1, 2-16:1) [endoplasmic reticulum membrane] => phosphatidate (1-16:1, 2-16:1) [cell envelope]. phosphatidate (1-16:1, 2-16:1) transport, cell envelope-ER membrane (reversible), no gene assigned.
- phosphatidate (1-16:1, 2-16:1) [cell envelope] => phosphatidate (1-16:1, 2-16:1) [endoplasmic reticulum membrane]. phosphatidate (1-16:1, 2-16:1) transport, cell envelope-ER membrane, no gene assigned.
- phosphatidate (1-18:0, 2-16:1) + ATP => ADP + 1,2-diacylglycerol 3-diphosphate (1-18:0, 2-16:1) in the Golgi membrane. PA kinase (1-18:0, 2-16:1), Golgi membrane, no gene assigned.
- ADP + 1,2-diacylglycerol 3-diphosphate (1-18:0, 2-16:1) => phosphatidate (1-18:0, 2-16:1) + ATP in the Golgi membrane. PA kinase (1-18:0, 2-16:1), Golgi membrane (reversible), no gene assigned.
- phosphatidate (1-18:0, 2-16:1) [Golgi membrane] => phosphatidate (1-18:0, 2-16:1) [endoplasmic reticulum membrane]. phosphatidate (1-18:0, 2-16:1) transport, ER membrane-Golgi membrane (reversible), no gene assigned.
- phosphatidate (1-18:0, 2-16:1) [endoplasmic reticulum membrane] => phosphatidate (1-18:0, 2-16:1) [mitochondrial membrane]. phosphatidate (1-18:0, 2-16:1) transport, ER membrane-mitochondrial membrane, no gene assigned.
- phosphatidate (1-18:0, 2-16:1) [mitochondrial membrane] => phosphatidate (1-18:0, 2-16:1) [endoplasmic reticulum membrane]. phosphatidate (1-18:0, 2-16:1) transport, ER membrane-mitochondrial membrane (reversible), no gene assigned.
- phosphatidate (1-18:0, 2-16:1) [endoplasmic reticulum membrane] => phosphatidate (1-18:0, 2-16:1) [Golgi membrane]. phosphatidate (1-18:0, 2-16:1) transport, ER membrane-Golgi membrane, no gene assigned.
- phosphatidate (1-18:0, 2-16:1) [endoplasmic reticulum membrane] => phosphatidate (1-18:0, 2-16:1) [vacuolar membrane]. phosphatidate (1-18:0, 2-16:1) transport, ER membrane-vacuolar membrane, no gene assigned.
- phosphatidate (1-18:0, 2-16:1) + ATP => ADP + 1,2-diacylglycerol 3-diphosphate (1-18:0, 2-16:1) in the vacuolar membrane. PA kinase (1-18:0, 2-16:1), vacuolar membrane, no gene assigned.
- ADP + 1,2-diacylglycerol 3-diphosphate (1-18:0, 2-16:1) => phosphatidate (1-18:0, 2-16:1) + ATP in the vacuolar membrane. PA kinase (1-18:0, 2-16:1), vacuolar membrane (reversible), no gene assigned.
- phosphatidate (1-18:0, 2-16:1) [vacuolar membrane] => phosphatidate (1-18:0, 2-16:1) [endoplasmic reticulum membrane]. phosphatidate (1-18:0, 2-16:1) transport, ER membrane-vacuolar membrane (reversible), no gene assigned.
- phosphatidate (1-18:0, 2-16:1) [endoplasmic reticulum membrane] => 0.67494 phosphatidate backbone [endoplasmic reticulum membrane] + 0.254413 C16:1 chain [cytoplasm] + 0.284483 C18:0 chain [cytoplasm]. phosphatidate (1-18:0, 2-16:1) [endoplasmic reticulum membrane] SLIME rxn, no gene assigned. NOTES: pseudo-reaction part of the SLIMEr formalism (PR #112); units in mg/gDWh
- phosphatidate (1-18:0, 2-16:1) [endoplasmic reticulum membrane] => phosphatidate (1-18:0, 2-16:1) [cell envelope]. phosphatidate (1-18:0, 2-16:1) transport, cell envelope-ER membrane (reversible), no gene assigned.
- phosphatidate (1-18:0, 2-16:1) [cell envelope] => phosphatidate (1-18:0, 2-16:1) [endoplasmic reticulum membrane]. phosphatidate (1-18:0, 2-16:1) transport, cell envelope-ER membrane, no gene assigned.
- phosphatidate (1-18:1, 2-16:1) + ATP => ADP + 1,2-diacylglycerol 3-diphosphate (1-18:1, 2-16:1) in the Golgi membrane. PA kinase (1-18:1, 2-16:1), Golgi membrane, no gene assigned.
- ADP + 1,2-diacylglycerol 3-diphosphate (1-18:1, 2-16:1) => phosphatidate (1-18:1, 2-16:1) + ATP in the Golgi membrane. PA kinase (1-18:1, 2-16:1), Golgi membrane (reversible), no gene assigned.
- phosphatidate (1-18:1, 2-16:1) [Golgi membrane] => phosphatidate (1-18:1, 2-16:1) [endoplasmic reticulum membrane]. phosphatidate (1-18:1, 2-16:1) transport, ER membrane-Golgi membrane (reversible), no gene assigned.
- phosphatidate (1-18:1, 2-16:1) [endoplasmic reticulum membrane] => phosphatidate (1-18:1, 2-16:1) [mitochondrial membrane]. phosphatidate (1-18:1, 2-16:1) transport, ER membrane-mitochondrial membrane, no gene assigned.
- phosphatidate (1-18:1, 2-16:1) [mitochondrial membrane] => phosphatidate (1-18:1, 2-16:1) [endoplasmic reticulum membrane]. phosphatidate (1-18:1, 2-16:1) transport, ER membrane-mitochondrial membrane (reversible), no gene assigned.
- phosphatidate (1-18:1, 2-16:1) [endoplasmic reticulum membrane] => phosphatidate (1-18:1, 2-16:1) [Golgi membrane]. phosphatidate (1-18:1, 2-16:1) transport, ER membrane-Golgi membrane, no gene assigned.
- phosphatidate (1-18:1, 2-16:1) [endoplasmic reticulum membrane] => phosphatidate (1-18:1, 2-16:1) [vacuolar membrane]. phosphatidate (1-18:1, 2-16:1) transport, ER membrane-vacuolar membrane, no gene assigned.
- phosphatidate (1-18:1, 2-16:1) + ATP => ADP + 1,2-diacylglycerol 3-diphosphate (1-18:1, 2-16:1) in the vacuolar membrane. PA kinase (1-18:1, 2-16:1), vacuolar membrane, no gene assigned.
- ADP + 1,2-diacylglycerol 3-diphosphate (1-18:1, 2-16:1) => phosphatidate (1-18:1, 2-16:1) + ATP in the vacuolar membrane. PA kinase (1-18:1, 2-16:1), vacuolar membrane (reversible), no gene assigned.
- phosphatidate (1-18:1, 2-16:1) [vacuolar membrane] => phosphatidate (1-18:1, 2-16:1) [endoplasmic reticulum membrane]. phosphatidate (1-18:1, 2-16:1) transport, ER membrane-vacuolar membrane (reversible), no gene assigned.
- phosphatidate (1-18:1, 2-16:1) [endoplasmic reticulum membrane] => 0.672924 phosphatidate backbone [endoplasmic reticulum membrane] + 0.254413 C16:1 chain [cytoplasm] + 0.282467 C18:1 chain [cytoplasm]. phosphatidate (1-18:1, 2-16:1) [endoplasmic reticulum membrane] SLIME rxn, no gene assigned. NOTES: pseudo-reaction part of the SLIMEr formalism (PR #112); units in mg/gDWh
- phosphatidate (1-18:1, 2-16:1) [endoplasmic reticulum membrane] => phosphatidate (1-18:1, 2-16:1) [cell envelope]. phosphatidate (1-18:1, 2-16:1) transport, cell envelope-ER membrane (reversible), no gene assigned.
- phosphatidate (1-18:1, 2-16:1) [cell envelope] => phosphatidate (1-18:1, 2-16:1) [endoplasmic reticulum membrane]. phosphatidate (1-18:1, 2-16:1) transport, cell envelope-ER membrane, no gene assigned.
- phosphatidate (1-16:0, 2-18:1) + ATP => ADP + 1,2-diacylglycerol 3-diphosphate (1-16:0, 2-18:1) in the Golgi membrane. PA kinase (1-16:0, 2-18:1), Golgi membrane, no gene assigned.
- ADP + 1,2-diacylglycerol 3-diphosphate (1-16:0, 2-18:1) => phosphatidate (1-16:0, 2-18:1) + ATP in the Golgi membrane. PA kinase (1-16:0, 2-18:1), Golgi membrane (reversible), no gene assigned.
- phosphatidate (1-16:0, 2-18:1) [Golgi membrane] => phosphatidate (1-16:0, 2-18:1) [endoplasmic reticulum membrane]. phosphatidate (1-16:0, 2-18:1) transport, ER membrane-Golgi membrane (reversible), no gene assigned.
- phosphatidate (1-16:0, 2-18:1) [endoplasmic reticulum membrane] => phosphatidate (1-16:0, 2-18:1) [mitochondrial membrane]. phosphatidate (1-16:0, 2-18:1) transport, ER membrane-mitochondrial membrane, no gene assigned.
- phosphatidate (1-16:0, 2-18:1) [mitochondrial membrane] => phosphatidate (1-16:0, 2-18:1) [endoplasmic reticulum membrane]. phosphatidate (1-16:0, 2-18:1) transport, ER membrane-mitochondrial membrane (reversible), no gene assigned.
- phosphatidate (1-16:0, 2-18:1) [endoplasmic reticulum membrane] => phosphatidate (1-16:0, 2-18:1) [Golgi membrane]. phosphatidate (1-16:0, 2-18:1) transport, ER membrane-Golgi membrane, no gene assigned.
- phosphatidate (1-16:0, 2-18:1) [endoplasmic reticulum membrane] => phosphatidate (1-16:0, 2-18:1) [vacuolar membrane]. phosphatidate (1-16:0, 2-18:1) transport, ER membrane-vacuolar membrane, no gene assigned.
- phosphatidate (1-16:0, 2-18:1) + ATP => ADP + 1,2-diacylglycerol 3-diphosphate (1-16:0, 2-18:1) in the vacuolar membrane. PA kinase (1-16:0, 2-18:1), vacuolar membrane, no gene assigned.
- ADP + 1,2-diacylglycerol 3-diphosphate (1-16:0, 2-18:1) => phosphatidate (1-16:0, 2-18:1) + ATP in the vacuolar membrane. PA kinase (1-16:0, 2-18:1), vacuolar membrane (reversible), no gene assigned.
- phosphatidate (1-16:0, 2-18:1) [vacuolar membrane] => phosphatidate (1-16:0, 2-18:1) [endoplasmic reticulum membrane]. phosphatidate (1-16:0, 2-18:1) transport, ER membrane-vacuolar membrane (reversible), no gene assigned.
- phosphatidate (1-16:0, 2-18:1) [endoplasmic reticulum membrane] => 0.67494 phosphatidate backbone [endoplasmic reticulum membrane] + 0.256429 C16:0 chain [cytoplasm] + 0.282467 C18:1 chain [cytoplasm]. phosphatidate (1-16:0, 2-18:1) [endoplasmic reticulum membrane] SLIME rxn, no gene assigned. NOTES: pseudo-reaction part of the SLIMEr formalism (PR #112); units in mg/gDWh
- phosphatidate (1-16:0, 2-18:1) [endoplasmic reticulum membrane] => phosphatidate (1-16:0, 2-18:1) [lipid particle]. phosphatidate (1-16:0, 2-18:1) transport, lipid particle-ER membrane (reversible), no gene assigned.
- phosphatidate (1-16:0, 2-18:1) [lipid particle] => phosphatidate (1-16:0, 2-18:1) [endoplasmic reticulum membrane]. phosphatidate (1-16:0, 2-18:1) transport, lipid particle-ER membrane, no gene assigned.
- phosphatidate (1-16:0, 2-18:1) [endoplasmic reticulum membrane] => phosphatidate (1-16:0, 2-18:1) [cell envelope]. phosphatidate (1-16:0, 2-18:1) transport, cell envelope-ER membrane (reversible), no gene assigned.
- phosphatidate (1-16:0, 2-18:1) [cell envelope] => phosphatidate (1-16:0, 2-18:1) [endoplasmic reticulum membrane]. phosphatidate (1-16:0, 2-18:1) transport, cell envelope-ER membrane, no gene assigned.
- phosphatidate (1-16:1, 2-18:1) + ATP => ADP + 1,2-diacylglycerol 3-diphosphate (1-16:1, 2-18:1) in the Golgi membrane. PA kinase (1-16:1, 2-18:1), Golgi membrane, no gene assigned.
- ADP + 1,2-diacylglycerol 3-diphosphate (1-16:1, 2-18:1) => phosphatidate (1-16:1, 2-18:1) + ATP in the Golgi membrane. PA kinase (1-16:1, 2-18:1), Golgi membrane (reversible), no gene assigned.
- phosphatidate (1-16:1, 2-18:1) [Golgi membrane] => phosphatidate (1-16:1, 2-18:1) [endoplasmic reticulum membrane]. phosphatidate (1-16:1, 2-18:1) transport, ER membrane-Golgi membrane (reversible), no gene assigned.
- phosphatidate (1-16:1, 2-18:1) [endoplasmic reticulum membrane] => phosphatidate (1-16:1, 2-18:1) [mitochondrial membrane]. phosphatidate (1-16:1, 2-18:1) transport, ER membrane-mitochondrial membrane, no gene assigned.
- phosphatidate (1-16:1, 2-18:1) [mitochondrial membrane] => phosphatidate (1-16:1, 2-18:1) [endoplasmic reticulum membrane]. phosphatidate (1-16:1, 2-18:1) transport, ER membrane-mitochondrial membrane (reversible), no gene assigned.
- phosphatidate (1-16:1, 2-18:1) [endoplasmic reticulum membrane] => phosphatidate (1-16:1, 2-18:1) [Golgi membrane]. phosphatidate (1-16:1, 2-18:1) transport, ER membrane-Golgi membrane, no gene assigned.
- phosphatidate (1-16:1, 2-18:1) [endoplasmic reticulum membrane] => phosphatidate (1-16:1, 2-18:1) [vacuolar membrane]. phosphatidate (1-16:1, 2-18:1) transport, ER membrane-vacuolar membrane, no gene assigned.
- phosphatidate (1-16:1, 2-18:1) + ATP => ADP + 1,2-diacylglycerol 3-diphosphate (1-16:1, 2-18:1) in the vacuolar membrane. PA kinase (1-16:1, 2-18:1), vacuolar membrane, no gene assigned.
- ADP + 1,2-diacylglycerol 3-diphosphate (1-16:1, 2-18:1) => phosphatidate (1-16:1, 2-18:1) + ATP in the vacuolar membrane. PA kinase (1-16:1, 2-18:1), vacuolar membrane (reversible), no gene assigned.
- phosphatidate (1-16:1, 2-18:1) [vacuolar membrane] => phosphatidate (1-16:1, 2-18:1) [endoplasmic reticulum membrane]. phosphatidate (1-16:1, 2-18:1) transport, ER membrane-vacuolar membrane (reversible), no gene assigned.
- phosphatidate (1-16:1, 2-18:1) [endoplasmic reticulum membrane] => 0.672924 phosphatidate backbone [endoplasmic reticulum membrane] + 0.254413 C16:1 chain [cytoplasm] + 0.282467 C18:1 chain [cytoplasm]. phosphatidate (1-16:1, 2-18:1) [endoplasmic reticulum membrane] SLIME rxn, no gene assigned. NOTES: pseudo-reaction part of the SLIMEr formalism (PR #112); units in mg/gDWh